Lactobacillus iners LactinV 01V1-a (Tjmoutinho/Lactobacillus): Starch and sucrose metabolism
Organism: Lactobacillus iners
8 reactions and 9 genes.
The model file names no subsystems; reactions are grouped by the subsystem or pathway that their identifiers have in BiGG, VMH, KEGG or MetaCyc, so a group may be only a fragment of its pathway.

- Phosphate + TRHL <=> D-Glucose + beta-D-Glucose 1-phosphate in the cytosol. alpha,alpha-Trehalose:orthophosphate beta-D-glucosyltransferase (EC 2.4.1.64), encoded by 879297_._3_._peg_._785.
- Phosphate + Maltose <=> D-Glucose + beta-D-Glucose 1-phosphate in the cytosol. Maltose:phosphate 1-beta-D-glucosyltransferase (EC 2.4.1.8), encoded by 879297_._3_._peg_._785.
- H2O + Trehalose 6-phosphate <=> D-Glucose + D-glucose-6-phosphate in the cytosol. alpha,alpha-Trehalose-6-phosphate phosphoglucohydrolase (EC 3.2.1.122, 3.2.1.93), encoded by 879297_._3_._peg_._1513 or 879297_._3_._peg_._1514.
- H2O + Amylotriose <=> D-Glucose + Maltose in the cytosol. Maltodextrin glucosidase (maltotriose) (EC 2.4.1.8, 3.2.1.20), encoded by 879297_._3_._peg_._782 or 879297_._3_._peg_._783.
- H2O + Maltose => 2 D-Glucose in the cytosol. maltose glucohydrolase (EC 3.2.1.20), encoded by (879297_._3_._peg_._782 or 879297_._3_._peg_._783) or 879297_._3_._peg_._738.
- beta-D-Glucose 1-phosphate <=> beta-D-Glucose 6-phosphate in the cytosol. beta-D-Glucose 1-phosphate 1,6-phosphomutase (EC 5.4.2.6), encoded by 879297_._3_._peg_._786 or 879297_._3_._peg_._786.
- H+ + Glucose-1-phosphate + 1,3-Bisphospho-D-glycerate <=> 3-Phosphoglycerate + alpha-D-glucose-1,6-biphosphate in the cytosol. 3-phospho-D-glyceroyl-phosphate:alpha-D-glucose-1-phosphate 6-phosphotransferase (EC 2.7.1.106), encoded by 879297_._3_._peg_._564.
- H2O + maltose-6-phosphate => D-Glucose + D-glucose-6-phosphate in the cytosol. Maltose-6'-phosphate 6-phosphoglucohydrolase (EC 3.2.1.122), encoded by 879297_._3_._peg_._34.

Genes: 879297_._3_._peg_._782, 879297_._3_._peg_._783, 879297_._3_._peg_._738, 879297_._3_._peg_._785, 879297_._3_._peg_._564, 879297_._3_._peg_._786, 879297_._3_._peg_._1513, 879297_._3_._peg_._1514, 879297_._3_._peg_._34